Glutamate metabolism in Escherichia coli KTE55
Subsystem of AGORA2 Escherichia coli KTE55, a genome-scale metabolic model of Escherichia coli KTE55, version 2.01. It holds 12 reactions and 20 genes.

reaction | equation | compartment | EC | gene rule | PMID
D-Glutamate hydro-lyase (cyclizing) | D-Glutamate ⇌ 5-Oxo-D-proline + H2O | cytosol | - | A1SI_RS03710 | -
glutamate racemase | D-Glutamate ⇌ L-glutamate | cytosol | 5.1.1.3 | 1182662.3.5117.peg | -
4-aminobutyrate transaminase | 4-Aminobutanoate + 2-Oxoglutarate ⇌ L-glutamate + Succinic semialdehyde | cytosol | 2.6.1.19 | A1SI_RS07225 | -
L-Alanine Transaminase | 2-Oxoglutarate + L-alanine ⇌ L-glutamate + Pyruvate | cytosol | 2.6.1.2 | 1182662.3.3202.peg | -
ATP:L-glutamate 1-phosphotransferase | ATP + L-glutamate + H+ ⇌ ADP + L-Glutamyl 1-phosphate | cytosol | - | WP_000111269.1 or A1SI_RS05625 | -
Glutamine Synthetase | ATP + L-glutamate + Ammonium → ADP + L-glutamine + H+ + phosphate | cytosol | 6.3.1.2 | 1182662.3.5012_18.peg | -
glutaminase | L-glutamine + H2O → L-glutamate + Ammonium | cytosol | 1.4.1.13, 1.4.7.1, 3.5.1.2, 3.5.1.38, 4.3.3.6, 6.3.4.2, 6.3.5.2, 6.3.5.4, 6.3.5.5 | 1182662.3.1224.peg or 1182662.3.2383.peg | -
Glutamate Decarboxylase | L-glutamate + H+ → 4-Aminobutanoate + CO2 | cytosol | 4.1.1.15 | (A1SI_RS02300 or A1SI_RS13215) or (WP_000978670.1 or WP_001295380.1) | -
L-Glutamate:NADP+ oxidoreductase (transaminating) | 2 L-glutamate + NADP+ ⇌ 2-Oxoglutarate + L-glutamine + H+ + NADPH | cytosol | 1.4.1.13 | A1SI_RS04050 and (A1SI_RS04045 or A1SI_RS03650) | -
glutamate synthase (NADH2) | 2-Oxoglutarate + L-glutamine + H+ + NADH → 2 L-glutamate + NAD+ | cytosol | 1.4.1.13 | 1182662.3.3408_2.peg or 1182662.3.4282_1.peg or 1182662.3.4283_2.peg | -
1-pyrroline-5-carboxylate dehydrogenase | 1-Pyrroline-5-carboxylate + 2 H2O + NAD+ → L-glutamate + H+ + NADH | cytosol | 1.5.1.12 | A1SI_RS15940 | -
1-pyrroline-5-carboxylate dehydrogenase | L-Glutamate 5-semialdehyde + H2O + NAD+ → L-glutamate + 2 H+ + NADH | cytosol | 1.5.1.12 | A1SI_RS15940 | -